# Degradation of aromatic compounds - Pectobacterium actinidiae
KEGG pathway pacb01220
Organism: Pectobacterium actinidiae (Prokaryotes > Bacteria > Enterobacteria > Pectobacterium)
Derived from the reference map by orthology, which does not show that the pathway is active here.
Class: Pathway map

[Reactions]
  2-Hydroxymuconate <=> gamma-Oxalocrotonate (R03966, EC 5.3.2.6). Catalysed by 4-oxalocrotonate tautomerase: M9782_06285, pptA (M9782_12830), M9782_14505.
  4-Hydroxy-2-oxopentanoate => Pyruvate + Acetaldehyde. Acetaldehyde + Pyruvate <=> 4-Hydroxy-2-oxopentanoate (R00750, EC 4.1.3.39). Catalysed by 4-hydroxy 2-oxovalerate aldolase: M9782_09115.
  Acetaldehyde => Acetyl-CoA. Acetaldehyde + CoA + NAD+ <=> Acetyl-CoA + NADH + H+ (R00228, EC 1.2.1.10). Catalysed by acetaldehyde dehydrogenase / alcohol dehydrogenase: adhE (M9782_12475).
  2-Hydroxy-5-methyl-cis,cis-muconate <=> 2-Oxo-5-methyl-cis-muconate (R05389, EC 5.3.2.6). Catalysed by 4-oxalocrotonate tautomerase: M9782_06285, pptA, M9782_14505.
  5-Carboxymethyl-2-hydroxymuconate <=> 5-Carboxy-2-oxohept-3-enedioate (R04379, EC 5.3.3.10). Catalysed by 5-carboxymethyl-2-hydroxymuconate isomerase: M9782_18805.
  3-Carboxy-cis,cis-muconate => 2-Carboxy-2,5-dihydro-5-oxofuran-2-acetate. 2-Carboxy-2,5-dihydro-5-oxofuran-2-acetate <=> 3-Carboxy-cis,cis-muconate (R03307, EC 5.5.1.2). Catalysed by 3-carboxy-cis,cis-muconate cycloisomerase: M9782_10030.
  Phenol => 4-Hydroxybenzoate. 4-Hydroxybenzoate <=> Phenol + CO2 (R01238, EC 4.1.1.61). Catalysed by flavin prenyltransferase: M9782_16575.
  1-Hydroxymethylnaphthalene => 1-Naphthaldehyde. 1-Hydroxymethylnaphthalene + NAD+ <=> 1-Naphthaldehyde + NADH + H+ (R06917, EC 1.1.1.1). Catalysed by S-(hydroxymethyl)glutathione dehydrogenase / alcohol dehydrogenase: M9782_10810; acetaldehyde dehydrogenase / alcohol dehydrogenase: adhE; alcohol dehydrogenase, propanol-preferring: adhP (M9782_17545), adhP (M9782_19225).
  (2-Naphthyl)methanol => 2-Naphthaldehyde. (2-Naphthyl)methanol + NAD+ <=> 2-Naphthaldehyde + NADH + H+ (R06927, EC 1.1.1.1). Catalysed by S-(hydroxymethyl)glutathione dehydrogenase / alcohol dehydrogenase: M9782_10810; acetaldehyde dehydrogenase / alcohol dehydrogenase: adhE; alcohol dehydrogenase, propanol-preferring: adhP.
